Cardiolipin Biosynthesis CL(16:0/18:0/14:0/18:1(9Z)) (SMP0238016)

Organism: Homo sapiens
Category: Metabolic

Summary:
Cardiolipin (CL) is an important component of the inner mitochondrial membrane where it constitutes about 20% of the total lipid composition. It is essential for the optimal function of numerous enzymes that are involved in mitochondrial energy metabolism (Wikipedia). Cardiolipin biosynthesis occurs mainly in the mitochondria, but there also exists an alternative synthesis route for CDP-diacylglycerol that takes place in the endoplasmic reticulum. This second route may supplement this pathway. All membrane-localized enzymes are coloured dark green in the image. First, dihydroxyacetone phosphate (or glycerone phosphate) from glycolysis is used by the cytosolic enzyme glycerol-3-phosphate dehydrogenase [NAD(+)] to synthesize sn-glycerol 3-phosphate. Second, the mitochondrial outer membrane enzyme glycerol-3-phosphate acyltransferase esterifies an acyl-group to the sn-1 position of sn-glycerol 3-phosphate to form 1-acyl-sn-glycerol 3-phosphate (lysophosphatidic acid or LPA). Third, the enzyme 1-acyl-sn-glycerol-3-phosphate acyltransferase converts LPA into phosphatidic acid (PA or 1,2-diacyl-sn-glycerol 3-phosphate) by esterifying an acyl-group to the sn-2 position of the glycerol backbone. PA is then transferred to the inner mitochondrial membrane to continue cardiolipin synthesis. Fourth, magnesium-dependent phosphatidate cytidylyltransferase catalyzes the conversion of PA into CDP-diacylglycerol. Fifth, CDP-diacylglycerol--glycerol-3-phosphate 3-phosphatidyltransferase synthesizes phosphatidylglycerophosphate (PGP). Sixth, phosphatidylglycerophosphatase and protein-tyrosine phosphatase dephosphorylates PGP to form phosphatidylglycerol (PG). Last, cardiolipin synthase catalyzes the synthesis of cardiolipin by transferring a phosphatidyl group from a second CDP-diacylglycerol to PG. It requires a divalent metal cation cofactor.

Proteins:
Glycerol-3-phosphate dehydrogenase [NAD(+)], cytoplasmic (GPD1, P21695); 1-Acyl-sn-glycerol-3-phosphate acyltransferase epsilon (AGPAT5, Q9NUQ2); Phosphatidate cytidylyltransferase 2 (CDS2, O95674); CDP-diacylglycerol--glycerol-3-phosphate 3-phosphatidyltransferase, mitochondrial (PGS1, Q32NB8); Phosphatidylglycerophosphatase and protein-tyrosine phosphatase 1 (PTPMT1, Q8WUK0); Cardiolipin synthase (CRLS1, Q9UJA2); Glycerol-3-phosphate acyltransferase

Genes in the diagram:
GPAM

Metabolites:
CDP-DG(14:0/18:1(9Z)); CDP-DG(16:0/18:0); Coenzyme A; Cytidine monophosphate; Cytidine triphosphate; Dihydroxyacetone phosphate; Glycerol 3-phosphate; Hydrogen Ion; LysoPA(16:0/0:0); NAD; NADH; PA(16:0/18:0); PG(16:0/16:0); PGP(16:0/18:0); Phosphate; Pyrophosphate; Stearoyl-CoA; Water

Reactions among these elements:
1. Dihydroxyacetone phosphate + NADH => Glycerol 3-phosphate + NAD; catalysed by Glycerol-3-phosphate dehydrogenase [NAD(+)], cytoplasmic (GPD1)
2. LysoPA(16:0/0:0) + Stearoyl-CoA => PA(16:0/18:0) + Coenzyme A; catalysed by 1-Acyl-sn-glycerol-3-phosphate acyltransferase epsilon (AGPAT5)
3. Cytidine triphosphate + PA(16:0/18:0) => Pyrophosphate + CDP-DG(16:0/18:0); catalysed by Phosphatidate cytidylyltransferase 2 (CDS2)
4. CDP-DG(16:0/18:0) + Glycerol 3-phosphate => PGP(16:0/18:0) + Cytidine monophosphate; catalysed by CDP-diacylglycerol--glycerol-3-phosphate 3-phosphatidyltransferase, mitochondrial (PGS1)

References:
PMID 16678169, PMID 21173190, PMID 22409430, PMID 18238778, PMID 16460752, PMID 24549054, PMID 7772607, PMID 14702039, PMID 17974005